One subsystem of AGORA2 Escherichia coli 2850400, a genome-scale metabolic model of Escherichia coli 2850400, version 2.01: 35 reactions and 40 genes.

1. 3-hydroxycinnamate hydroxylase, EC 1.14.13.-
   3-hydroxycinnamic acid + H+ + NADH + O2 -> 2,3-dihydroxicinnamic acid + H2O + NAD+  (cytosol)
   Genes: EC2850400_RS21780
   MetaNetX MNXR156

2. 2,3-dihydroxycinnamate 1,2-dioxygenase, EC 1.13.11.16
   2,3-dihydroxicinnamic acid + O2 -> H+ + 2-hydroxy-6-ketononatrienedioate  (cytosol)
   Genes: EC2850400_RS21775
   MetaNetX MNXR1547

3. 2-hydroxy-6-ketononotrienedioate hydrolase, EC 3.7.1.14
   H2O + 2-hydroxy-6-ketononatrienedioate -> Fumarate + H+ + 2-Oxopent-4-enoate  (cytosol)
   Genes: EC2850400_RS21770
   MetaNetX MNXR79300

4. 2-oxopent-4-enoate hydratase, EC 4.2.1.80
   H2O + 2-Oxopent-4-enoate -> 4-Hydroxy-2-oxopentanoate  (cytosol)
   Genes: WP_000160724.1 or EC2850400_RS21765
   MetaNetX MNXR69594

5. 4-hydroxy-2-oxopentanoate aldolase, EC 4.1.3.39
   4-Hydroxy-2-oxopentanoate -> Acetaldehyde + Pyruvate  (cytosol)
   Genes: (WP_001013499.1 or EC2850400_RS21755) or (WP_001013499.1 or EC2850400_RS21755)
   MetaNetX MNXR2997

6. 3-(3-hydroxy-phenyl)propionate hydroxylase, EC 1.14.13.-
   3-(3-hydroxy-phenyl)propionate + H+ + NADH + O2 -> 3-(2,3-Dihydroxyphenyl)propanoate + H2O + NAD+  (cytosol)
   Genes: EC2850400_RS21780
   MetaNetX MNXR162

7. 2,3-dihydroxypheylpropionate 1,2-dioxygenase, EC 1.13.11.16
   3-(2,3-Dihydroxyphenyl)propanoate + O2 -> H+ + 2-Hydroxy-6-oxonona-2,4-diene-1,9-dioate  (cytosol)
   Genes: EC2850400_RS21775
   MetaNetX MNXR75896

8. 2-hydroxy-6-ketonona-2,4-dienedioic acid hydrolase, EC 3.7.1.-
   H2O + 2-Hydroxy-6-oxonona-2,4-diene-1,9-dioate -> H+ + 2-Oxopent-4-enoate + Succinate  (cytosol)
   Genes: EC2850400_RS21770
   MetaNetX MNXR71753

9. Cinnamate dioxygenase, EC 1.14.12.19, 1.14.12.-
   trans-Cinnamate + H+ + NADH + O2 -> cis-3-(3-carboxyethenyl)-3,5-cyclohexadiene-1,2-diol + NAD+  (cytosol)
   Genes: EC2850400_RS10385 or EC2850400_RS10380
   MetaNetX MNXR1169

10. 2,3-dihydroxycinnamate dehydrogenase, EC 1.3.1.87
   cis-3-(3-carboxyethenyl)-3,5-cyclohexadiene-1,2-diol + NAD+ -> 2,3-dihydroxicinnamic acid + H+ + NADH  (cytosol)
   Genes: EC2850400_RS10370
   MetaNetX MNXR1546

11. 3-deoxy-D-arabino-heptulosonate 7-phosphate synthetase, EC 4.1.2.15
   D-Erythrose 4-phosphate + H2O + Phosphoenolpyruvate -> 2-Dehydro-3-deoxy-D-arabino-heptonate 7-phosphate + phosphate  (cytosol)
   Genes: (EC2850400_RS10230 or EC2850400_RS14405 or EC2850400_RS19910) and unknown genes
   MetaNetX MNXR1486

12. 3-dehydroquinate synthase, EC 4.2.3.4
   2-Dehydro-3-deoxy-D-arabino-heptonate 7-phosphate -> 3-Dehydroquinate + phosphate  (cytosol)
   Genes: WP_000439850.1 or EC2850400_RS06050
   MetaNetX MNXR1594

13. 3-dehydroquinate dehydratase, irreversible, EC 4.2.1.10
   3-Dehydroquinate -> 3-Dehydroshikimate + H2O  (cytosol)
   Genes: EC2850400_RS14470
   MetaNetX MNXR55233

14. shikimate dehydrogenase, EC 1.1.1.25
   3-Dehydroshikimate + H+ + NADPH <-> NADP+ + Shikimate  (cytosol)
   Genes: EC2850400_RS06310 or EC2850400_RS14475 or WP_000451211.1 or WP_000383460.1
   MetaNetX MNXR55917

15. shikimate:NAD+ 3-oxidoreductase
   NAD+ + Shikimate <-> 3-Dehydroshikimate + H+ + NADH  (cytosol)
   Genes: WP_000383460.1

16. shikimate kinase, EC 2.7.1.71
   ATP + Shikimate -> ADP + H+ + Shikimate 5-phosphate  (cytosol)
   Genes: 1116018.3.3761_1.peg
   MetaNetX MNXR4842

17. 3-phosphoshikimate 1-carboxyvinyltransferase, EC 2.5.1.19
   Phosphoenolpyruvate + Shikimate 5-phosphate <-> 5-O-(1-Carboxyvinyl)-3-phosphoshikimate + phosphate  (cytosol)
   Genes: 1116018.3.1001_6.peg
   MetaNetX MNXR4464

18. chorismate synthase, EC 4.2.3.5
   5-O-(1-Carboxyvinyl)-3-phosphoshikimate -> chorismate + phosphate  (cytosol)
   Genes: 1116018.3.2639_9.peg
   MetaNetX MNXR1160

19. chorismate mutase, EC 5.4.99.5
   chorismate -> Prephenate  (cytosol)
   Genes: 1116018.3.2853_10_13.peg or 1116018.3.2854_10_23.peg or 1116018.3.468_10.peg
   MetaNetX MNXR1159

20. L-arogenate aminotransferase
   L-Arogenate + 2-Oxoglutarate <-> L-glutamate + Prephenate  (cytosol)
   Genes: EC2850400_RS07330 or WP_001715682.1

21. 3,4-Dihydroxy-L-phenylalanine:2-oxoglutarate aminotransferase
   2 L-dopa + 2 2-Oxoglutarate <-> 2 3-(4-hydroxyphenyl)pyruvate + 2 L-glutamate + O2  (cytosol)
   Genes: WP_000057127.1

22. Phenylalanine Transaminase, EC 2.6.1.1, 2.6.1.42, 2.6.1.5, 2.6.1.57, 2.6.1.58, 2.6.1.9
   2-Oxoglutarate + L-phenylalanine <-> L-glutamate + keto-phenylpyruvate  (cytosol)
   Genes: 1116018.3.1039_21.peg or 1116018.3.2317_20.peg or 1116018.3.4501_16.peg or 1116018.3.4870_21.peg
   Rhea 25155; KEGG R00694; MetaNetX MNXR102631

23. Phenylpyruvate:Oxygen Oxidoreductase (Hydroxylating, Decarboxylating), EC 1.13.11.27
   O2 + keto-phenylpyruvate -> 2-Hydroxyphenylacetate + CO2  (cytosol)
   Genes: EC2850400_RS01750 or EC2850400_RS01750
   Rhea 31110; KEGG R01372; MetaNetX MNXR103126

24. L-arogenate:2-oxoglutarate aminotransferase, EC 2.6.1.57
   L-Arogenate + Oxaloacetate <-> L-aspartate + Prephenate  (cytosol)
   Genes: 1116018.3.1039_21.peg or 1116018.3.2317_20.peg or 1116018.3.4501_16.peg or 1116018.3.4870_21.peg
   MetaNetX MNXR8691

25. prephenate dehydratase, EC 4.2.1.51
   H+ + Prephenate -> CO2 + H2O + keto-phenylpyruvate  (cytosol)
   Genes: 1116018.3.2853_10_13.peg
   MetaNetX MNXR4404

26. L-quinate:NADP+ 3-oxidoreductase
   NADP+ + Quinate <-> 3-Dehydroquinate + H+ + NADPH  (cytosol)
   Genes: WP_000383460.1

27. Quinate:NAD+ 5-oxidoreductase
   NAD+ + Quinate <-> 3-Dehydroquinate + H+ + NADH  (cytosol)
   Genes: WP_000383460.1

28. Melilotate 3-monooxygenase, EC 1.14.13.4
   H+ + Melilotate + NADH + O2 -> 3-(2,3-Dihydroxyphenyl)propanoate + H2O + NAD+  (cytosol)
   Genes: EC2850400_RS21780
   MetaNetX MNXR7422

29. L-Phenylalanine Carboxy-Lyase, EC 4.1.1.28, 4.1.1.53
   H+ + L-phenylalanine -> CO2 + 2-phenylethanamine  (cytosol)
   Genes: EC2850400_RS03165 or WP_001005579.1
   Rhea 19720; KEGG R00699; MetaNetX MNXR102650

30. Phenylpropanoate Dioxygenase, EC 1.14.12.19
   H+ + NADH + O2 + Phenylpropanoate -> cis-3-(3-carboxyethyl)-3,5-cyclohexadiene-1,2-diol + NAD+  (cytosol)
   Genes: EC2850400_RS10385 or EC2850400_RS10380 or (EC2850400_RS10375 and EC2850400_RS10365)
   MetaNetX MNXR4410

31. 2,3-dihydroxyphenylpropionate dehydrogenase, EC 1.3.1.87
   cis-3-(3-carboxyethyl)-3,5-cyclohexadiene-1,2-diol + NAD+ -> 3-(2,3-Dihydroxyphenyl)propanoate + H+ + NADH  (cytosol)
   Genes: EC2850400_RS10370
   MetaNetX MNXR1582

32. Phenylacetaldehyde:NAD+ Oxidoreductase Phenylalanine Metabolism Styrene Degradation, EC 1.2.1.5
   H2O + NAD+ + phenylacetaldehyde -> 2 H+ + NADH + phenylacetate  (cytosol)
   Genes: EC2850400_RS16350
   MetaNetX MNXR652

33. Phenylacetate Coenzyme A Ligase, EC 6.2.1.30
   ATP + CoA + phenylacetate -> AMP + phenylacetyl-CoA(4-) + Diphosphate  (cytosol)
   Genes: EC2850400_RS16285
   Rhea 20959; KEGG R02539; MetaNetX MNXR102315

34. predicted multicomponent oxygenase/reductase subunit for phenylacetic acid degradation, EC 1.14.13.149
   H2O + O2 + phenylacetyl-CoA(4-) -> cis-dihydrodiol derivative of phenylacetyl-CoA  (cytosol)

35. Beta-ketoadipyl-CoA thiolase, EC 2.3.1.16
   CoA + cis-dihydrodiol derivative of phenylacetyl-CoA + H2O -> Acetyl-CoA + 3-hydroxyadipyl-CoA  (cytosol)

Subsystem: Phenylalanine metabolism